One subsystem of 82135.15 (emmamglass/ProbioticsAndWomensHealth), a genome-scale metabolic model of Fannyhessea vaginae: 4 reactions and 4 genes.
The model file names no subsystems; reactions are grouped by the subsystem or pathway that their identifiers have in BiGG, VMH, KEGG or MetaCyc, so a group may be only a fragment of its pathway.
Identifiers like ols:Olsu_1038 are KEGG genes, often of other species, which seem to stand in for this genome's matching genes.

- 1,2-Diacyl-sn-glycerol + UDP-glucose <=> Glcbeta1->3acyl2Gro + UDP in the cytosol. UDPglucose:1,2-diacylglycerol 3-D-glucosyltransferase (EC 2.4.1.157, 2.4.1.336), encoded by ols:Olsu_1038.
- ATP + Glycerone <=> ADP + H+ + Glycerone-phosphate in the cytosol. ATP:glycerone phosphotransferase (EC 2.7.1.29), encoded by llm:llmg_0255.
- H2O + NAD + D-Glyceraldehyde => NADH + 2 H+ + Glycerate in the cytosol. D-Glyceraldehyde:Nad+ Oxidoreductase (EC 1.2.1.3), encoded by cbac:JI75_06690.
- ATP + 1,2-Diacyl-sn-glycerol <=> 1,2-diacyl-sn-glycerol 3-phosphate + ADP + H+ in the cytosol. ATP:1,2-diacylglycerol 3-phosphotransferase (EC 2.7.1.107), encoded by pbf:CFX0092_A2843.

Subsystem: Glycerolipid metabolism